Pathway: Arginine biosynthesis - Methanobacterium sp. MZ-A1
KEGG pathway metn00220
Organism: Methanobacterium sp. MZ-A1 (Prokaryotes > Archaea > Methanobacteriota > Methanobacterium)
Projected from a reference pathway through KEGG orthologs, so not all of it need apply to this organism.
Class: Metabolism > Amino acid metabolism

Ornithine biosynthesis, glutamate => ornithine (module M00028, complete in this genome):
1. L-Glutamate => N-Acetyl-L-glutamate. Acetyl-CoA + L-Glutamate <=> CoA + N-Acetyl-L-glutamate (R00259, EC 2.3.1.1). Catalysed by glutamate N-acetyltransferase / amino-acid N-acetyltransferase: BK008_11605.
2. N-Acetyl-L-glutamate => N-Acetyl-L-glutamate 5-phosphate. ATP + N-Acetyl-L-glutamate <=> ADP + N-Acetyl-L-glutamate 5-phosphate (R02649, EC 2.7.2.8). Catalysed by acetylglutamate kinase: BK008_12010.
3. N-Acetyl-L-glutamate 5-phosphate => N-Acetyl-L-glutamate 5-semialdehyde. N-Acetyl-L-glutamate 5-semialdehyde + Orthophosphate + NADP+ <=> N-Acetyl-L-glutamate 5-phosphate + NADPH + H+ (R03443, EC 1.2.1.38). Catalysed by N-acetyl-gamma-glutamyl-phosphate reductase: BK008_12020.
4. N-Acetyl-L-glutamate 5-semialdehyde => N-Acetylornithine. N-Acetylornithine + 2-Oxoglutarate <=> N-Acetyl-L-glutamate 5-semialdehyde + L-Glutamate (R02283, EC 2.6.1.11). Catalysed by acetylornithine/N-succinyldiaminopimelate aminotransferase: BK008_05100.
5. N-Acetylornithine <=> L-Ornithine. N-Acetylornithine + L-Glutamate <=> L-Ornithine + N-Acetyl-L-glutamate (R02282, EC 2.3.1.35). Catalysed by glutamate N-acetyltransferase / amino-acid N-acetyltransferase: BK008_11605.

Arginine biosynthesis, ornithine => arginine (module M00844, complete in this genome):
1. Carbamoyl phosphate + L-Ornithine => L-Citrulline. Carbamoyl phosphate + L-Ornithine <=> Orthophosphate + L-Citrulline (R01398, EC 2.1.3.3). Catalysed by ornithine carbamoyltransferase: BK008_05315.
2. L-Citrulline + L-Aspartate => N-(L-Arginino)succinate. ATP + L-Citrulline + L-Aspartate <=> AMP + Diphosphate + N-(L-Arginino)succinate (R01954, EC 6.3.4.5). Catalysed by argininosuccinate synthase: BK008_03935.
3. N-(L-Arginino)succinate => L-Arginine + Fumarate. N-(L-Arginino)succinate <=> Fumarate + L-Arginine (R01086, EC 4.3.2.1). Catalysed by argininosuccinate lyase: BK008_01490.

Ornithine-ammonia cycle (module M00978, partly present):
1. Ammonia => L-Glutamine. ATP + L-Glutamate + Ammonia <=> ADP + Orthophosphate + L-Glutamine (R00253, EC 6.3.1.2). Catalysed by glutamine synthetase: BK008_06155, BK008_08700, BK008_09860.
2. L-Glutamine => Carbamoyl phosphate. 2 ATP + L-Glutamine + HCO3- + H2O <=> 2 ADP + Orthophosphate + L-Glutamate + Carbamoyl phosphate (R00575, EC 6.3.5.5). Catalysed by carbamoyl-phosphate synthase large subunit: BK008_08180; carbamoyl-phosphate synthase small subunit: BK008_08185.
3. Carbamoyl phosphate => L-Citrulline. Reaction R01398 (BK008_05315), as in step 1 of module M00844.
4. L-Citrulline => N-(L-Arginino)succinate. Reaction R01954 (BK008_03935), as in step 2 of module M00844.
5. N-(L-Arginino)succinate => L-Arginine. Reaction R01086 (BK008_01490), as in step 3 of module M00844.
6. L-Arginine => CO2 + Ammonia. Reaction R13308. No gene is listed for this step.

Further reactions:
* L-Glutamate <=> Ammonia. L-Glutamate + NADP+ + H2O <=> 2-Oxoglutarate + Ammonia + NADPH + H+ (R00248, EC 1.4.1.4). Catalysed by glutamate dehydrogenase (NADP+): BK008_11010.
* L-Glutamine => Ammonia. L-Glutamine + H2O <=> L-Glutamate + Ammonia (R00256, EC 3.5.1.2, 6.3.5.5). Catalysed by carbamoyl-phosphate synthase large subunit: BK008_08180; carbamoyl-phosphate synthase small subunit: BK008_08185; phosphoribosylformylglycinamidine synthase subunit PurQ / glutaminase: BK008_08885.
* 2-Oxoglutarate => L-Glutamate. L-Aspartate + 2-Oxoglutarate <=> Oxaloacetate + L-Glutamate (R00355, EC 2.6.1.1). Catalysed by aspartate aminotransferase: BK008_00745.

Compounds on the reference map, across all species:
CO2; Ammonia; L-Glutamate; 2-Oxoglutarate; L-Aspartate; L-Arginine; L-Glutamine; L-Ornithine; Urea; Fumarate; Carbamoyl phosphate; L-Citrulline; N-Acetylornithine; N-Acetyl-L-glutamate; Urea-1-carboxylate; N-Acetyl-L-glutamate 5-semialdehyde; N-(L-Arginino)succinate; N-Acetyl-L-glutamate 5-phosphate; N-Acetyl-L-citrulline; LysW-L-glutamate; LysW-L-glutamyl 5-phosphate; LysW-L-glutamate 5-semialdehyde; LysW-L-ornithine

Modules complete in this genome:
* Ornithine biosynthesis, glutamate => ornithine (M00028)
* Arginine biosynthesis, ornithine => arginine (M00844)

Related pathways:
* Citrate cycle (TCA cycle); Pyrimidine metabolism; Alanine, aspartate and glutamate metabolism; Arginine and proline metabolism; D-Amino acid metabolism; Nitrogen metabolism
